# Cardiolipin Biosynthesis CL(18:1(9Z)/20:2(11Z,14Z)/18:0/22:5(4Z,7Z,10Z,13Z,16Z)) (SMP0215194)

Organism: Homo sapiens
Category: Metabolic

## Summary
Cardiolipin (CL) is an important component of the inner mitochondrial membrane where it constitutes about 20% of the total lipid composition. It is essential for the optimal function of numerous enzymes that are involved in mitochondrial energy metabolism (Wikipedia). Cardiolipin biosynthesis occurs mainly in the mitochondria, but there also exists an alternative synthesis route for CDP-diacylglycerol that takes place in the endoplasmic reticulum. This second route may supplement this pathway. All membrane-localized enzymes are coloured dark green in the image. First, dihydroxyacetone phosphate (or glycerone phosphate) from glycolysis is used by the cytosolic enzyme glycerol-3-phosphate dehydrogenase [NAD(+)] to synthesize sn-glycerol 3-phosphate. Second, the mitochondrial outer membrane enzyme glycerol-3-phosphate acyltransferase esterifies an acyl-group to the sn-1 position of sn-glycerol 3-phosphate to form 1-acyl-sn-glycerol 3-phosphate (lysophosphatidic acid or LPA). Third, the enzyme 1-acyl-sn-glycerol-3-phosphate acyltransferase converts LPA into phosphatidic acid (PA or 1,2-diacyl-sn-glycerol 3-phosphate) by esterifying an acyl-group to the sn-2 position of the glycerol backbone. PA is then transferred to the inner mitochondrial membrane to continue cardiolipin synthesis. Fourth, magnesium-dependent phosphatidate cytidylyltransferase catalyzes the conversion of PA into CDP-diacylglycerol. Fifth, CDP-diacylglycerol--glycerol-3-phosphate 3-phosphatidyltransferase synthesizes phosphatidylglycerophosphate (PGP). Sixth, phosphatidylglycerophosphatase and protein-tyrosine phosphatase dephosphorylates PGP to form phosphatidylglycerol (PG). Last, cardiolipin synthase catalyzes the synthesis of cardiolipin by transferring a phosphatidyl group from a second CDP-diacylglycerol to PG. It requires a divalent metal cation cofactor.

## Proteins
Glycerol-3-phosphate dehydrogenase [NAD(+)], cytoplasmic (GPD1, P21695); 1-Acyl-sn-glycerol-3-phosphate acyltransferase epsilon (AGPAT5, Q9NUQ2); Phosphatidate cytidylyltransferase 2 (CDS2, O95674); CDP-diacylglycerol--glycerol-3-phosphate 3-phosphatidyltransferase, mitochondrial (PGS1, Q32NB8); Phosphatidylglycerophosphatase and protein-tyrosine phosphatase 1 (PTPMT1, Q8WUK0); Cardiolipin synthase (CRLS1, Q9UJA2); Glycerol-3-phosphate acyltransferase

## Genes in the diagram
GPAM

## Metabolites
CDP-DG(18:0/22:5(4Z,7Z,10Z,13Z,16Z)); Coenzyme A; Cytidine monophosphate; Cytidine triphosphate; Dihydroxyacetone phosphate; Eicosadienoyl-CoA; Glycerol 3-phosphate; Hydrogen Ion; LysoPA(18:1(9Z)/0:0); NAD; NADH; Oleoyl-CoA; PA(18:1(9Z)/20:2(11Z,14Z)); PG(16:0/16:0); Phosphate; Pyrophosphate; Water

## Reactions among these elements
1. Dihydroxyacetone phosphate + NADH => Glycerol 3-phosphate + NAD; catalyst: Glycerol-3-phosphate dehydrogenase [NAD(+)], cytoplasmic (GPD1)
2. Oleoyl-CoA + Glycerol 3-phosphate => Coenzyme A + LysoPA(18:1(9Z)/0:0); catalyst: Glycerol-3-phosphate acyltransferase (GPAM), glycerol-3-phosphate acyltransferase
3. LysoPA(18:1(9Z)/0:0) + Eicosadienoyl-CoA => Coenzyme A + PA(18:1(9Z)/20:2(11Z,14Z)); catalyst: 1-Acyl-sn-glycerol-3-phosphate acyltransferase epsilon

## References
PMID 16678169, PMID 21173190, PMID 22409430, PMID 18238778, PMID 16460752, PMID 24549054, PMID 7772607, PMID 14702039, PMID 17974005